Histidine metabolism in Escherichia coli EC4203
Subsystem of AGORA2 Escherichia coli EC4203, a genome-scale metabolic model of Escherichia coli EC4203, version 2.01. It holds 17 reactions and 21 genes.

reaction | equation | compartment | EC | gene rule | PMID
ATPPRT: ATP phosphoribosyltransferase | ATP + 5-Phospho-alpha-D-ribose 1-diphosphate → Diphosphate + 1-(5-Phosphoribosyl)-ATP | cytosol | 2.4.2.17 | 1005523.3.2551_1.peg | -
PRATPP: phosphoribosyl-ATP pyrophosphatase | Water + 1-(5-Phosphoribosyl)-ATP → proton + Diphosphate + 1-(5-Phosphoribosyl)-AMP | cytosol | 3.6.1.31 | 1005523.3.2558_5_4.peg | -
PRAMPC: phosphoribosyl-AMP cyclohydrolase | Water + 1-(5-Phosphoribosyl)-AMP → 1-(5-Phosphoribosyl)-5-[(5-phosphoribosylamino)methylideneamino]imidazole-4-carboxamide | cytosol | 3.5.4.19 | 1005523.3.2558_5_4.peg | -
PRMICI: 1-(5-phosphoribosyl)-5-[(5-phosphoribosylamino)methylideneamino)imidazole-4-carboxamide isomerase | 1-(5-Phosphoribosyl)-5-[(5-phosphoribosylamino)methylideneamino]imidazole-4-carboxamide ⇌ 5-[(5-phospho-1-deoxyribulos-1-ylamino)methylideneamino]-1-(5-phosphoribosyl)imidazole-4-carboxamide | cytosol | 5.3.1.16 | 1005523.3.2556_6.peg | -
IG3PS: Imidazole-glycerol-3-phosphate synthase | L-glutamine + 5-[(5-phospho-1-deoxyribulos-1-ylamino)methylideneamino]-1-(5-phosphoribosyl)imidazole-4-carboxamide → 5-Amino-1-(5-Phospho-D-ribosyl)imidazole-4-carboxamide + D-erythro-1-(Imidazol-4-yl)glycerol 3-phosphate + L-glutamate + proton | cytosol | 2.4.2.- | 1005523.3.2555_7.peg | -
IGPDH: imidazoleglycerol-phosphate dehydratase | D-erythro-1-(Imidazol-4-yl)glycerol 3-phosphate → Water + 3-(Imidazol-4-yl)-2-oxopropyl phosphate | cytosol | 4.2.1.19 | 1005523.3.2554_11_8.peg | -
HSTPTr: Histidinol-phosphate aminotransferase (EC 2.6.1.9) | 2-Oxoglutarate + L-Histidinol phosphate ⇌ L-glutamate + 3-(Imidazol-4-yl)-2-oxopropyl phosphate | cytosol | 2.6.1.9 | 1005523.3.2553_9.peg | -
FGLU: formimidoylglutamase | N-Formimidoyl-L-glutamate + Water + proton → Formamide + L-glutamate | cytosol | 3.5.3.8 | ECEC4203_RS02490 | -
HISTP: histidinol-phosphatase | Water + L-Histidinol phosphate → L-Histidinol + hydrogenphosphate | cytosol | 3.1.3.15 | 1005523.3.2554_11_8.peg | -
HISTD: histidinol dehydrogenase | Water + L-Histidinol + 2 Nicotinamide adenine dinucleotide → 3 proton + L-histidine + 2 Nicotinamide adenine dinucleotide - reduced | cytosol | 1.1.1.23 | 1005523.3.2552_15.peg | -
HISD: Histidase | L-histidine → Ammonium + Urocanate | cytosol | 4.3.1.3 | ECEC4203_RS29705 or WP_001301840.1 | -
HISDC: Histidine Decarboxylase | proton + L-histidine → Carbon dioxide + Histamine | cytosol | 4.1.1.22, 4.1.1.28 | WP_001005582.1 or ECEC4203_RS02725 | -
HISTDOX: L-histidinol:NAD+ oxidoreductase | L-Histidinol + Nicotinamide adenine dinucleotide ⇌ proton + L-Histidinal + Nicotinamide adenine dinucleotide - reduced | cytosol | - | (WP_001302028.1 or ECEC4203_RS12985) or (WP_001302028.1 or ECEC4203_RS12985) | -
HISTLOX: L-histidinal:NAD+ oxidoreductase | Water + L-Histidinal + Nicotinamide adenine dinucleotide → 2 proton + L-histidine + Nicotinamide adenine dinucleotide - reduced | cytosol | - | (WP_001302028.1 or ECEC4203_RS12985) or (WP_001302028.1 or ECEC4203_RS12985) | -
IMACTD: Imidazole Acetaldeyde Dehydrogenase | Water + imidazole-4-acetaldehyde + Nicotinamide adenine dinucleotide → 2 proton + imidazol-4-ylacetate + Nicotinamide adenine dinucleotide - reduced | cytosol | 1.2.1.3 | WP_001301920.1 or WP_001075666.1 or WP_000115947.1 or WP_000048659.1 or WP_000153502.1 | -
INHINDH: iad[c] amidohydrolase | Water + Indole-3-acetamide → indole-3-acetate + Ammonium | cytosol | 3.5.1.4 | ECEC4203_RS24370 | -
NFASPAH: N-Formyl-L-aspartate amidohydrolase | Water + N-Formyl-L-aspartate ⇌ L-aspartate + Formate | cytosol | - | ECEC4203_RS14680 | -

Genes: 1005523.3.2551_1.peg, ECEC4203_RS02490, ECEC4203_RS29705, WP_001301840.1, WP_001005582.1, ECEC4203_RS02725, 1005523.3.2552_15.peg, WP_001302028.1, ECEC4203_RS12985, 1005523.3.2554_11_8.peg, 1005523.3.2553_9.peg, 1005523.3.2555_7.peg, WP_001301920.1, WP_001075666.1, WP_000115947.1, WP_000048659.1, WP_000153502.1, ECEC4203_RS24370, ECEC4203_RS14680, 1005523.3.2558_5_4.peg, 1005523.3.2556_6.peg